Reactions with no subsystem in Methanomethylovorans hollandica (strain DSM 15978 / NBRC 107637 / DMS1)
Subsystem of Path2Models BMID000000142462, a genome-scale metabolic model of Methanomethylovorans hollandica (strain DSM 15978 / NBRC 107637 / DMS1). It holds 16 reactions and 30 genes.

1. O3-acetyl-L-serine:thiosulfate 2-amino-2-carboxyethyltransferase (reducing, L-cysteine-forming), EC 2.5.1.47, 2.5.1.49, 4.2.99.8
   H(+) + thioredoxin + trioxidosulfanidosulfate(1-) + O-acetyl-L-serine zwitterion <-> thioredoxin disulfide + acetate + L-cysteine zwitterion + HSO(3)(-)  (intracellular)
   Genes: cysK [Metho_0596] or METHO_RS05235 [Metho_1088]

2. citrate oxaloacetate-lyase (forming acetate from the pro-S carboxymethyl group of citrate), EC 4.1.3.6
   citrate <-> acetate + oxaloacetate  (intracellular)
   Genes: METHO_RS05345 [Metho_1112]

3. 2-Acetolactate pyruvate-lyase (carboxylating), EC 2.2.1.6
   pyruvate + 2-Hydroxyethyl-ThPP <-> H(+) + 2-acetyllactate + Thiamine diphosphate  (intracellular)
   Genes: ilvN [Metho_1790] or METHO_RS08590 [Metho_1791] or METHO_RS11305 [Metho_2355]

4. methanol:hydrogen-peroxide oxidoreductase, EC 1.11.1.21, 1.11.1.6, 1.11.1.7
   2 H2O + formaldehyde <-> methanol + hydrogen peroxide  (intracellular)
   Genes: METHO_RS08335 [Metho_1739]

5. Coenzyme B:coenzyme M:methanophenazine oxidoreductase, EC 1.8.98.1
   coenzyme M + Coenzyme B <-> CoM-S-S-CoB(4-)  (intracellular)
   Genes: hdrB [Metho_0299] or hdrC [Metho_0300] or hdrA2 [Metho_1079]

6. citrate hydroxymutase, EC 4.2.1.3
   isocitrate(3-) <-> citrate  (intracellular)
   Genes: acnA [Metho_1110]

7. 2-oxoglutarate:[dihydrolipoyllysine-residue succinyltransferase]-lipoyllysine 2-oxidoreductase (decarboxylating, acceptor-succinylating), EC 1.2.4.2
   2 H(+) + 2-oxoglutarate + Enzyme N6-(lipoyl)lysine <-> CO(2) + [Dihydrolipoyllysine-residue succinyltransferase] S-succinyldihydrolipoyllysine  (intracellular)
   Genes: METHO_RS03495 [Metho_0722] or METHO_RS03500 [Metho_0723] or METHO_RS11505 [Metho_2396]

8. pyruvate:NAD+ 2-oxidoreductase (CoA-acetylating), EC 1.2.1.-, 1.2.1.51, 1.2.4.1, 1.8.1.4, 2.3.1.12
   CoA + pyruvate + NAD(+) <-> NADH(2-) + CO(2) + acetyl-CoA(4-)  (intracellular)
   Genes: METHO_RS11505 [Metho_2396] or METHO_RS11700 [Metho_2438] or porD [Metho_2439] or porA [Metho_2440] or porB [Metho_2441]

9. Tetrahydrosarcinapterin + Acetyl-CoA <=> 5-Methyl-H4SPT + CoA + CO, EC 2.3.1.-
   5,6,7,8-tetrahydrosarcinapterin + acetyl-CoA(4-) <-> 5-methyltetrahydrosarcinapterin(4-) + CoA + carbon monoxide(1+)  (intracellular)
   Genes: cdhC [Metho_0977] or cdhD [Metho_0979] or acsC [Metho_0980] or cdhA [Metho_0975] or cdhB [Metho_0976] or cooS [Metho_1412]

10. 2-Oxoglutarate dehydrogenase complex, EC 1.2.1.52, 1.2.4.2, 1.8.1.4, 2.3.1.61
   CoA + 2-oxoglutarate + NAD(+) <-> NADH(2-) + CO(2) + succinyl-CoA(5-)  (intracellular)
   Genes: METHO_RS03495 [Metho_0722] or METHO_RS03500 [Metho_0723] or METHO_RS11505 [Metho_2396]

11. (1R,2S)-1-hydroxybutane-1,2,4-tricarboxylate:NAD+ oxidoreductase (decarboxylating), EC 1.1.1.87
   H(+) + oxalo-glutarate <-> CO(2) + 2-oxoadipate(2-)  (intracellular)
   Genes: METHO_RS02340 [Metho_0479]

12. RXN-13158.c, EC 1.1.1.85
   NAD(+) + (2R,3S)-3-isopropylmalate(2-) <-> NADH(2-) + CO(2) + 4-methyl-2-oxopentanoate  (intracellular)
   Genes: METHO_RS00660 [Metho_0132]

13. (1R,2S)-1-hydroxybutane-1,2,4-tricarboxylate:NAD+ oxidoreductase (decarboxylating), EC 1.1.1.155, 1.1.1.87
   H(+) + NADH(2-) + oxalo-glutarate <-> NAD(+) + (1R,2S)-homoisocitrate  (intracellular)
   Genes: METHO_RS02340 [Metho_0479]

14. (R)-2-hydroxybutane-1,2,4-tricarboxylate hydro-lyase [(1R,2S)-1-hydroxybutane-1,2,4-tricarboxylate-forming], EC 4.2.1.114
   (1R,2S)-homoisocitrate <-> (2R)-homocitrate  (intracellular)
   Genes: METHO_RS00665 [Metho_0133] or METHO_RS03360 [Metho_0694]

15. 3-isopropylmalate dehydratase, EC 4.2.1.33
   (2S)-2-isopropylmalate(2-) <-> (2R,3S)-3-isopropylmalate(2-)  (intracellular)
   Genes: METHO_RS00970 [Metho_0194] or METHO_RS02350 [Metho_0481]

16. BIOMASS_REACTION
   glycine + L-tyrosine zwitterion + L-aspartate(1-) + L-lysinium(1+) + L-threonine zwitterion + L-isoleucine zwitterion + L-leucine zwitterion + L-valine zwitterion + L-argininium(1+) + L-asparagine zwitterion + glutamate(1-) + L-glutamine zwitterion + L-proline + L-histidine zwitterion + L-alanine zwitterion + L-serine + L-cysteine zwitterion + L-methionine zwitterion + L-phenylalanine + L-tryptophan zwitterion + AMP + GMP(3-) + CMP + UMP(2-) + dAMP + dGMP(2-) + dCMP(2-) + dTMP + glycogen + ATP -> ADP + phosphate + biomass  (biomass)

Genes: cysK, METHO_RS05235, ilvN, METHO_RS08590, METHO_RS11305, METHO_RS08335, hdrB, hdrC, hdrA2, cdhC, cdhD, acsC, cdhA, cdhB, cooS, acnA, METHO_RS11505, METHO_RS11700, porD, porA, porB, METHO_RS03495, METHO_RS03500, METHO_RS05345, METHO_RS02340, METHO_RS00665, METHO_RS03360, METHO_RS00660, METHO_RS00970, METHO_RS02350